2702.481 (emmamglass/bacterialvaginosis_interactions): Amino sugar and nucleotide sugar metabolism
Organism: Gardnerella vaginalis
12 reactions and 11 genes.
The model file names no subsystems; reactions are grouped by the subsystem or pathway that their identifiers have in BiGG, VMH, KEGG or MetaCyc, so a group may be only a fragment of its pathway.
Gene identifiers with a prefix, such as acel:acsn021_26320, appear to be sequence matches in KEGG and can belong to other species.

reaction | equation | compartment | EC | gene rule | PMID
chitobiose N-acetylglucosaminohydrolase | Chitobiose + H2O <-> 2 N-Acetyl-beta-D-glucosamine | cytosol | 3.2.1.52 | acel:acsn021_26320 or vig:BKP57_05100 or gdj:Gdia_1396 | -
Udp-4-Deoxy-4-Formamido-L-Arabinose:Undecaprenyl-Phosphate 4-Deoxy-4-Formamido-L-Arabinosyltransferase | UDP-L-Ara4FN + H+ + Undecaprenylphosphate <-> Undecaprenyl phosphate alpha-L-Ara4FN + UDP | cytosol | 2.4.2.-, 2.7.8.30 | pmai:CF386_11325 | -
N-Acetyl-D-glucosamine-6-phosphate amidohydrolase | N-Acetyl-D-glucosamine 6-phosphate + H2O <-> Acetate + D-Glucosamine phosphate | cytosol | 3.5.1.25 | gvh:HMPREF9231_0061 | -
Phosphoglucosamine Mutase | D-Glucosamine phosphate <-> D-Glucosamine1-phosphate | cytosol | 5.4.2.10 | gvg:HMPREF0421_20430 | -
Glucosamine-1-Phosphate N-Acetyltransferase | Acetyl-CoA + D-Glucosamine1-phosphate -> CoA + H+ + N-Acetyl-D-glucosamine1-phosphate | cytosol | 2.3.1.157 | gvh:HMPREF9231_0599 | -
Udp-N-Acetylglucosamine Diphosphorylase | N-Acetyl-D-glucosamine1-phosphate + UTP <-> PPi + UDP-N-acetylglucosamine | cytosol | 2.7.7.23 | gvh:HMPREF9231_0599 | -
Phosphoenolpyruvate:Udp-N-Acetyl-D-Glucosamine 1-Carboxyvinyl-Transferase | UDP-N-acetylglucosamine + Phosphoenolpyruvate -> UDP-N-acetylglucosamine enolpyruvate + Phosphate | cytosol | 2.5.1.7 | gvh:HMPREF9231_1225 | -
UDP-N-acetylmuramate:NADP+ oxidoreductase | NADP + UDP-MurNAc <-> NADPH + H+ + UDP-N-acetylglucosamine enolpyruvate | cytosol | 1.1.1.158, 1.3.1.98 | gvh:HMPREF9231_0227 | -
UDP-N-acetylmuramate:NADP+ oxidoreductase | UDP-MurNAc + NAD <-> NADH + H+ + UDP-N-acetylglucosamine enolpyruvate | cytosol | 1.1.1.158, 1.3.1.98 | gvh:HMPREF9231_0227 | -
UDP-N-acetyl-D-glucosamine 2-epimerase | UDP-N-acetylglucosamine <-> UDP-N-acetyl-D-mannosamine | cytosol | 5.1.3.14 | - | -
D-Glucosamine-6-Phosphate Aminohydrolase (Ketol Isomerizing) | H2O + D-Glucosamine phosphate <-> NH3 + 6-O-phosphonato-beta-D-fructofuranose | cytosol | 3.5.99.6 | gvh:HMPREF9231_0060 | -
N-Acetyl-D-glucosamine 6-phosphate 2-epimerase | N-Acetyl-D-glucosamine 6-phosphate <-> N-Acetylmannosamine 6-phosphate | cytosol | 5.1.3.9 | gvg:HMPREF0421_20175 | -